Glutathione metabolism in Apilactobacillus kunkeei
Subsystem of Lactobacillus kunkeei strain LAko (Tjmoutinho/Lactobacillus), a genome-scale metabolic model of Apilactobacillus kunkeei. It holds 4 reactions and 3 genes.
The model file names no subsystems; reactions are grouped by the subsystem or pathway that their identifiers have in BiGG, VMH, KEGG or MetaCyc, so a group may be only a fragment of its pathway.

reaction | equation | compartment | EC | gene rule | PMID
rxn00650_c: L-cysteinylglycine dipeptidase | H2O + Cys-Gly <=> Glycine + L-Cysteine | cytosol | 3.4.11.1, 3.4.11.2, 3.4.11.23 | 148814_._8_._peg_._1122 | -
rxn00350_c: glutathione gamma-glutamylaminopeptidase | L-Glutamate + Cys-Gly => H2O + GSH | cytosol | 2.3.2.2, 3.4.19.13 | - | -
rxn00205_c: Glutathione:hydrogen-peroxide oxidoreductase | H2O2 + 2 GSH => 2 H2O + Oxidized glutathione | cytosol | 1.11.1.9 | 148814_._8_._peg_._652 or 148814_._8_._peg_._652 | -
rxn06060_c: Thiosulfate:thiol sulfurtransferase | 2 GSH + H2S2O3 <=> H+ + Sulfite + Oxidized glutathione + H2S | cytosol | 2.8.1.3 | 148814_._8_._peg_._891 | -